Phenylalanine, tyrosine and tryptophan biosynthesis in an organism or community that the file does not name
Subsystem of SRR9205980.asm1 (Gibbons-Lab/2021_microbiome_course_data), a genome-scale metabolic model of an organism or community that the file does not name. It holds 3 reactions and 2 genes.
The model file names no subsystems; reactions are grouped by the subsystem or pathway that their identifiers have in BiGG, VMH, KEGG or MetaCyc, so a group may be only a fragment of its pathway.

- L-Arogenate + NAD+ → CO2 + H+ + NADH + L-Tyrosine in the cytosol. ARNO, encoded by k141_14_11.
- NADP+ + Quinate ⇌ 3-Dehydroquinate + H+ + NADPH in the cytosol. Quinate dehydrogenase  NADP, encoded by k141_63_40.
- Chorismate + Ammonium → Anthranilate + H2O + H+ + Pyruvate in the cytosol. Anthranilate synthase 2 (EC 4.1.3.27), no gene assigned.